AGORA2 Escherichia coli 07798: Exchange/demand reaction
Organism: Escherichia coli 07798
573 reactions and 115 genes.

- ATP + H2O → ADP + H+ + phosphate in the cytosol. Demand for ATP, Cytosolic, no gene assigned.
- → DNA replication in the cytosol. DNA replication, encoded by unknown genes and BE42_RS03365 and BE42_RS06660 and BE42_RS21415 and BE42_RS06580 and BE42_RS09395 and (BE42_RS03360 or WP_000059111.1) and BE42_RS20035 and BE42_RS19420 and unknown gene and (BE42_RS06395 or WP_000918827.1) and (BE42_RS0125740 or BE42_RS28810 or WP_000126684.1 or BE42_RS01595 or WP_001490219.1 or BE42_RS18665) and (BE42_RS03375 or WP_001490640.1) and unknown gene and BE42_RS02265 and unknown gene and BE42_RS16405 and unknown genes and BE42_RS02825 and (WP_001295576.1 or BE42_RS14405) and (WP_001281253.1 or BE42_RS10230).
- → Protein biosynthesis in the cytosol. Protein biosynthesis, encoded by BE42_RS10890 and (BE42_RS20795 or BE42_RS02260) and BE42_RS12700 and BE42_RS04175 and BE42_RS02000 and BE42_RS12710 and BE42_RS05320 and BE42_RS05050 and BE42_RS05230 and BE42_RS19410 and BE42_RS13070 and BE42_RS05660 and unknown gene and BE42_RS09455 and BE42_RS00550 and BE42_RS06400 and BE42_RS19785 and BE42_RS05345 and BE42_RS12715 and BE42_RS12720 and BE42_RS05330 and BE42_RS05350 and BE42_RS05395 and BE42_RS05850 and unknown gene and BE42_RS01990 and BE42_RS05335 and BE42_RS00820 and BE42_RS05340 and BE42_RS05300 and BE42_RS12705 and BE42_RS0125265 and BE42_RS04180 and BE42_RS05665 and BE42_RS05290 and BE42_RS05845 and BE42_RS05275 and BE42_RS03355 and BE42_RS21395 and BE42_RS12025 and BE42_RS03835 and BE42_RS21490 and BE42_RS05360 and BE42_RS05310 and BE42_RS05295 and BE42_RS08975 and BE42_RS22170 and BE42_RS16455 and BE42_RS17555 and BE42_RS05325 and (BE42_RS05435 or WP_000004423.1) and BE42_RS05390 and BE42_RS05285 and BE42_RS05315 and BE42_RS05950 and (BE42_RS20800 or BE42_RS05380) and BE42_RS05305 and BE42_RS05365 and BE42_RS08575 and BE42_RS11975 and BE42_RS05370 and BE42_RS05385 and BE42_RS01995 and BE42_RS05355 and BE42_RS01190 and BE42_RS17385 and BE42_RS05280 and BE42_RS05405 and BE42_RS08560 and BE42_RS05235 and BE42_RS03830 and unknown gene and BE42_RS00830 and BE42_RS00825 and unknown gene and BE42_RS08280 and BE42_RS0122780.
- → RNA transcription in the cytosol. RNA transcription, encoded by BE42_RS06445 and BE42_RS05400 and unknown genes and BE42_RS01980 and BE42_RS08745 and (BE42_RS03350 or WP_000239730.1) and BE42_RS08570 and BE42_RS09785 and BE42_RS01985 and (WP_001031057.1 or BE42_RS05930) and unknown gene and (BE42_RS06390 or WP_000437380.1).
Boundary reactions, cytosol, leaves the system: 4-Hydroxy-benzyl alcohol; 5-deoxyribose; 5-Methylthio-D-ribose; S-Adenosyl-4-methylthio-2-oxobutanoate; glycolaldehyde; Hydroquinone; Sodium; Biotin; 5-Deoxyadenosine; glycine betaine; KDO(2)-lipid IV(A) with laurate; [ThiS protein].
Boundary reactions, cytosol, both ways: 4,5-dihydroxy-2,3-pentanedione; Produced biomass; Peptidoglycan polymer (n-1 subunits); 5,6-Dimethylbenzimidazole; Sulfur; Thiocarboxy-[ThiS protein].
Boundary reactions, extracellular space, both ways: 1,5-Diaminopentane; 1-hydroxy S-ibuprofen; 1-hydroxy S-ibuprofen-glucuronide; 1-OH-midazolam-glucuronide; 1-OH-midazolam; 2-Dehydro-3-deoxy-D-gluconate; 2-Demethylmenaquinone 8; 2-hydroxy-atorvastatin-acid / ortho-hydroxy-atorvastatin acid; 2-hydroxy-atorvastatin-acyl-glucuronide; 2-hydroxy-atorvastatin-lactone / ortho-hydroxy-atorvastatin lactone; 2-hydroxy-atorvastatin-lactone-glucuronide; 2-hydroxy-S-ibuprofen; 2-hydroxy S-ibuprofen-glucuronide; 2-Hydroxyphenylacetate; 2-Oxobutanoate; 2-Hydroxycarbamazepine; 2-Hydroxy Carbamazepine Glucuronide; 2-Hydroxymetronidazole; 2-Hydroxymetronidazole Glucuronide; L-dopa; 3-hydroxy S-ibuprofen; 3-hydroxy S-ibuprofen-glucuronide; 3-methoxy-acetaminophen; 3-Hydroxycarbamazepine; 3-Hydroxy Carbamazepine Glucuronide; 3-Hydroxydesloratadine; 3-Hydroxydesloratadine Glucuronide; 3-Hydroxy N-Desethylamiodarone (3-Hydroxy_MDEA) (M8); 3-Hydroxy N-Desethylamiodarone Glucuronide (3-Hydroxy_MDEA_Glc) (M15); 3-Hydroxymorphinan; 3-Hydroxymorphinan O-Glucuronide; 4-Aminobutanoate; 4-Aminobenzoate; 4-Dehydroxytempol; 4-Dehydroxytempol 1-O-Glucuronide; 4-OH-midazolam-glucuronide; 4-Hydroxydiclofenac; 4-Hydroxydiclofenac Glucuronide; 4-Hydroxybenzyl Ketoprofen; 4-Hydroxybenzyl Ketoprofen Glucuronide; 4-Hydroxy Levamisole (M1); 4-Hydroxy Levamisole Glucuronide; 4-Hydroxymethamphetamine; 4-Hydroxymethamphetamine Glucuronide; 4-Hydroxypropanolol; 4-Hydroxypropranolol Glucuronide; 4-Hydroxytriazolam; 4-Hydroxy Triazolam Glucuronide; 4-Hydroxyvoriconazole; 4-Hydroxyvoriconazole Glucuronide; 4-OH-midazolam; 5-Aminosalicylic Acid (Mesalamine); 5-Fluorouracil; 5-Methyltetrahydrofolate; 5-Hydroxy-Sulfapyridine; 5-Hydroxy-Sulfapyridine-O-Glucuronide; 5-hydroxy-fluvastatin; 5-hydroxy-fluvastatin-glucuronide; 6-beta-OH-gliclazide; 6-beta-OH-gliclazide-glucuronide; 6-hydroxy-fluvastatin; 6-hydroxy-fluvastatin-glucuronide; 7-beta-OH-gliclazide; 7-beta-OH-gliclazide-glucuronide; 7-Dehydrochenodeoxycholate; 3alpha,12alpha-Dihydroxy-7-oxo-5beta-cholanate; 7-hydroxy-Efavirenz; 7-hydroxy-Efavirenz Glucuronide; 8,14-Dihydroxyefavirenz; 8,14-Dihydroxyefavirenz Glucuronide; 8-hydroxy-Efavirenz; 8-hydroxy-Efavirenz Glucuronide; chenodeoxycholate; L-cysteate(1-); N-Hydroxylated Phenacetin; N-Hydroxylated Phenacetin Glucuronide; R-6-Hydroxywarfarin; R-6-Hydroxywarfarin Glucuronate; R-7-Hydroxywarfarin; R-7-Hydroxy Warfarin Glucuronate; R-8-Hydroxywarfarin; R-8-Hydroxywarfarin Glucuronate; S-4-Hydroxywarfarin; S-4-Hydroxywarfarin Glucuronate; S-6-Hydroxywarfarin; S-6-Hydroxywarfarin Glucuronate; Acetate; N-Acetyl-5-Aminosalicylic Acid; Acetyl 4-Aminobenzoylglycine; Acetyl 4-Aminobenzoylglycine Glucuronide; Acetoacetate; Acetaldehyde; N-acetyl-D-glucosamine; N-Acetylisoniazid; acetaminophen/ paracetamol; Acetaminophen Glucuronide; Acetaminophen glucuronide; Adenosine; Adenosylcobalamin; 2-Oxoglutarate; D-alanine; L-alanine; L-alanyl-L-aspartate; L-alanyl-L-glutamine; L-alanyl-L-glutamate; L-alanylglycine; L-alanyl-L-histidine; L-alanyl-L-leucine; L-alanyl-L-threonine; Allantoin; 4-Hydroxyalprazolam; 4-Hydroxyalprazolam Glucuronide; Alpha-Hydroxyalprazolam; Alpha-Hydroxyalprazolam Glucuronide; Desmethylalfentanil (AM14); Desmethylalfentanil Glucuronide (AM14 Glucuronide); AM1c (cyclosporine); AM1c-glucuronide (cyclosporine); N-(4-Hydroxyphenyl)Propanamide (AM5); N-(4-Hydroxyphenyl)Propanamide Glucuronide (AM5 Glucuronide); Desmethylnoralfentanil (AM6); Desmethylnoralfentanil Glucuronide (AM6 Glucuronide); Amiodarone; Carboxylamiodarone (M12); Carboxylamiodarone Glucuronide (M19); Amiodarone Glucuronide (M16); 4-Aminobenzoylglycine; 4-Aminobenzoylglycine Glucuronide; Oxidation Product Of M3 M6; Amantadine M6 Glucuronide; L-arabinose; Arbutin; L-arginine; L-asparagine; L-aspartate; atorvastatin-acid; atorvastatin-acyl-glucuronide / G2; atorvastatin-ether-glucuronide -G1; atorvastatin-lactone; atorvastatin-lactone-ether-glucuronide / G3; (Bis-(P-Hydroxyphenyl)-Pyridyl-2-Methane; Bis-(P-Hydroxy-Phenyl)-Pyridyl-2-Methane Glucuronide; BILR 355; BILR M10; BILR M12; BILR M14; BILR M15; BILR M16; BILR M7; Bosentan.
Boundary reactions, extracellular space, both ways: Bosentan Glucuronide; Biotin; Butyrate; butanesulfonate; benzoate; Benzoic Acid Glucuronide; Benzamide; calcium(2+); S-carboxy ibuprofen; S-carboxy ibuprofen glucuronide; Cob(I)alamin; Cob(II)alamin; Carbamazepine; Carbamazepine Glucuronide; Cadmium; CD6168; CD6168 Glucuronide; L-cysteinylglycine; Chloramphenicol; Chloramphenicol 3-Glucuronide; Choline; Cholate; Citrate; Chloride; Celecoxib; Carboxycelecoxib; Carboxycelecoxib Glucuronide; Celecoxib Glucuronide; Clopidogrel Carboxylic Acid; Clopidogrel Acyl-Beta-D-Glucuronide; Carbon dioxide; Co2+; L-Carnitine; cerivastatin-M1; cerivastatin-M23; cytosine; crotonobetaine; Cu2+; cerivastatin-M1-glucuronide; cerivastatin-M23-glucuronide; Cytidine; Deaminated Amiodarone (M5); Deaminated Amiodarone Glucuronide (M14); 2-deoxyadenosine; Diclofenac; Diclofenac Acyl Glucuronide; deoxycholic acid; Deoxycytidine; Di-N-Desethylamiodarone (DDEA); Di-N-Desethylamiodarone Glucuronide Conjugate (DDEA_Glc); Desmethylastemizole; Desmethylastemozole Glucuronide; Gemcitabine; 2,2-Difluorodeoxyuridine; glycochenodeoxycholate; Deoxyguanosine; 5,6-Dihydro-5-fluorouracil; Digoxin; Digoxin 16-Glucuronide; Deoxyinosine; Deleobuvir; Deleobuvir Glucuronide; Dimethylamine; Dimethyl sulfide; Dimethyl sulfoxide; 5-O-Desmethyl Donepezil; 6-O-Desmethyldonepezil; Donepezil Metabolite M11; Donepezil Metabolite M12; Donepezil Metabolite M13; Donepezil Metabolite M14; Donepezil Metabolite M9; Etravarine Dihydroxylated (M4, M5, M6); Etravarine Dihydroxylated Glucuronide; Dihydroxyvoriconazole; Dihydroxyvoriconazole Glucuronide; Dopamine; 2-deoxy-D-ribose; Deoxyuridine; Dextrorphan; Dextrorphan O-Glucuronide; Efavirenz; Efavirenz Glucuronide; Eltrombopag; Eltrombopag Glucuronide (M2); Eltrombopag M3 (Glucuronide Conjugate); Eltrombopag M4 (Glucuronide Conjugate); Estradiol c; 17beta-estradiol 3-glucosiduronic acid; Estriol c; 16-Glucuronide-estriol; Estrone cytosol; estrone 3-glucosiduronic acid; Ethanolamine; ethanesulfonate; Ethanol; Ezetimibe; Ezetimibe Glucuronide; formaldehyde; 5-Fluorocytosine; Fe2+; Fe3+; Ferrichrome; Folate; Formate; D-Fructose; D-Fructuronate; L-Fucose 1-phosphate; Fumarate; fluvastatin; fluvstatin-glucuronide; des-isopropyl-dihydro-fluvastatin-tetranor; des-isopropyl-dihydro-fluvastatin-tetranor-glucuronide; D-Glucose 6-phosphate; D-Galactose; D-Galactarate; D-Galactonate; galactitol; D-Galacturonate; D-Glucosamine; gamma-butyrobetaine; glycocholate; glucuronide-conjugate of 3-methoxy-acetaminophen; D-glucose; D-gluconate; D-glucarate(2-); D-glucuronate; L-glutamine; Galantamine; Galantamine Glucuronide; L-glutamate; Glycine; Glycyl-L-asparagine; Glycyl-L-aspartate; glycine betaine; Glycerol; Glycerol 3-phosphate; glycolate; Gly-Cys; Glycyl-L-glutamine; Glycyl-L-glutamate; Glycylleucine; Glycyl-L-methionine; Glycylphenylalanine; Glycylproline; Glycyl-L-tyrosine; Gemfibrozil; Gemfibrozil 1-O-Beta-Glucuronide; Gemfibrozil M1 (4-Ring Hydroxylated Metabolite); Gemfibrozil M2 (Benzyl Alcohol Metabolite).
Boundary reactions, extracellular space, both ways: Gemfibrozil M3 (Benzoic Acid Metabolite); M3 Glucuronide; M2 Glucuronide; M1 Glucuronide; Guanosine; glucuronide-thiomethyl-acetaminophen conjugate; proton; Hydrogen; Water; Hexadecanoate (n-C16:0); hexanesulfonate; Hg2+; L-histidine; Hesperetin; Hesperetin 3,7-Diglucuronide; Hesperetin 3-O-Glucuronide (Aglycone Of Hesperidin); Hesperetin 3-O-Sulfate; Hesperetin 3-O-Glucuronide 7-Sulfate; Hesperetin 7-O-Glucuronide (Aglycone Of Hesperidin); Hesperetin 7-O-Sulfate; Hesperetin 7-O-Glucuronide 3-Sulfate; Hypoxanthine; ibuprofen-S; ibuprofen acyl glucuronide; L-Idonate; L-isoleucine; Indomethacin; Indomethacin Glucuronide; indole-3-acetate; Indole; Inosine; Indinavir; Indanyl Glucuronide M1; Isethionic acid; Isoniazid; Isosorbide 5-Mononitrate; Isosorbide 5-Mononitrate 2-Beta-D-Glucuronide; potassium; Ketoprofen (2-(3-Benzoylphenyl)Propionic Acid); Ketoprofen Glucuronide; D-lactate; L-lactate; Lactulose; Lactose; L-leucine; Losartan-E3174/ losartan-M6; Losartan; Losartan-N1-glucuronide; Losartan-M4 (glucuronide derivative); Losartan-N2-glucuronide / Losartan-M7; L-lysine; L-malate; Maltose; Maltohexaose; maltotriose; D-Mannose; D-Mannose 6-phosphate; mannotriose (beta-1,4); Midazolam; Midazolam Glucuronide; Midazolam-Glucuronide; methanol; D-Methionine; L-methionine; L-methionyl-L-alanine; L-methionine-R-sulfoxide; L-Methionine Sulfoxide; magnesium; Misonidazole; Misonidazole Glucuronide; Mn2+; D-Mannitol; 3-(n-Morpholino)Propanesulfonic Acid; Menaquinone 7; Menaquinone 8; Morphine; Morphine 3-Glucuronide; Morphine 6-Glucuronide; methanesulfonate; Metronidazole; Metronidazole Beta-D-Glucuronide; Sodium; Nicotinate; Nicotinamide; Ammonium; NMN; Nitrite; Nitrate; Nisoldipine (M5); Nisoldipine (M5) Glucuronide; Norverapamil; Norverapamil Glucuronide; O2; octadecanoate (n-C18:0); O-Desmethylepigalantamine; O-Desmethylepigalantamine Glucuronide; O-Desmethylgalantamine; O-Desmethylgalantamine Glucuronide; Etravarine Monohydroxylated (M1, M2, M3); Etravarine Monohydroxylated Glucuronide (M7); P-Hydroxyphenobarbital; Phenobarbital O-Glucuronide; Ornithine; oxalate(2-); phenylacetate; Lead; p-Cresol; L-phenylalanine; Protoheme; p-hydroxyphenylpropionic acid; 3-(3-Hydroxyphenyl)Propionate Glucuronide; Phenacetin Glucuronide; hydrogenphosphate; Pimelate; (R)-Pantothenate; Propionate; Diphosphate; Phenylpropanoate; L-proline; Probenecid; Probenecid Acyl Beta-D-Glucuronide; Prontosil; Prontosil Glucuronide; Propranolol; Propranolol Glucuronide; Paroxetine Mi; Paroxetine Mii; Paroxetine Mii Glucuronide; Paroxetine Mi Glucuronide; Putrescine; pitavastatin; pitavastatin-glucuronide; pravastatin; pravastatin glucuronide; Pyridoxamine; Pyridoxal; Pyridoxine; R406; Lactam N-Glucuronide Of R406; R529; Glucuronide R529; R788 (Fostamatinib); Regorafenib; regorafenib-N-ß-glucuronide; Repaglinide; Repaglinide Acyl-Beta-D-Glucuronide; D-ribose; Riboflavin; L-Rhamnose; SKF 104557 (N-Despropyl Ropinirole).
Boundary reactions, extracellular space, both ways: SKF 104557 Carbamyl Glucuronide; SKF 96990; SKF 96990 Glucuronide; Hydroxy Ropinirole; SKF 89124 Glucuronide; rosuvastatin; rosuvastatin-glucuronide; Salicin; Sb-611855 (Intermediate Of M3); Sb_Y (Intermediate Of M4); D-glucitol; SCH 488128; SCH 57871; SCH 57871 Glucuronide; selenate; selenite; D-serine; L-serine; Nw 1689 (N-Dealkylated Safinamide); Nw 1689 Acyl Glucuronide; Sulfathiazole; Sulfathiazole Glucuronide; Siroheme; simvastatin-acyl-glucuronide; 2-Sulfamoylacetylphenol; 2-Sulfamoylacetylphenol Glucuronide; simvastatin dihydroxy acid form; SN-38; SN38 glucuronide; sulfate; Spermidine; Sulfinpyrazone; Sulfinpyrazone Glucuronide; Sulfinpyrazone Sulfone; Sulfinpyrazone Sulfone Glucuronide; Sitagliptin; Sitagliptin M3 (Ether Glucuronide Conjugate Of A Hydroxylated Derivative); Sitagliptin M4 (N-Carbomyl Glucuronide Conjugate); Stachyose; Succinate; Sucrose; sulfoacetate; D-Tagaturonate; N-(2-Methyl-3-Chlorophenyl)-Anthranilic Acid; Taurine; taurocholate; taurochenodeoxycholate; Taurodeoxycholic acid; Troglitazone; Troglitazone Glucuronide; 5,6,7,8-Tetrahydrofolate; Thiamin; L-threonine; thiomethyl-sulphoxide-conjugate-acetaminophen; Thymidine; Tolfenamic Acid; Tolfenamic Acid 1A; Tolfenamic Acid 1B; Tolfenamic Acid 1X; Tolfenamic Acid 2; Tolfenamic Acid 2A; Tolfenamic Acid 3; Tolfenamic Acid 4; N-(2-Hydroxymethyl-3-Chlorophenyl)-Anthranilic Acid; N-(2-Hydroxymethyl-3-Chloro-4-Hydroxyphenyl)-Anthranilic Acid; N-(2-Formyl-3-Chlorophenyl) Anthranilic Acid; N-(2-Methyl-3- Chloro-4-Hydroxyphenyl)-Anthranilic Acid; Tolfenamic Acid M4A; N-(2-Methyl-3-Chloro-5-Hydroxyphenyl)-Anthranilic Acid; Tolfenamic Acid M5A; Tolfenamic Acid M5B; N-(2-Carboxy-3-Chlorophenyl)-Anthranilic Acid; N-(2-Methyl-3-Chloro-4-Metoxyphenyl)-Anthranilic Acid; Telmisartan; Telmisartan Glucuronide; trimethylamine; thiomethyl-conjugate-acetaminophen; Trimethylamine N-oxide; Tolcapone; Tolcapone N-Acetyl Amino Metabolite; Tolcapone N-Acetyl Amino Glucuronide; Tolcapone Amine Derivative; Tolcapone Amine Glucuronide; Tolcapone 3-Beta-D-Glucuronide; Tempol 1-O-Glucuronide And 4-O-Glucoside; Tempol 4-O-Glucoside; Tempol 4-O-Glucuronide; Tempol Hydroxylamine; Trehalose; L-tryptophan; thiomethyl-sulphoxide-acetaminophen-glucuronide; thiosulfate(2-); tetradecanoate (n-C14:0); L-tyrosine; uracil; Uridine; L-valine; Xanthine; xanthosine; aldehydo-D-xylose; Zinc.